One subsystem of SRR9274774.asm1 (Gibbons-Lab/2021_microbiome_course_data), a genome-scale metabolic model of an organism or community that the file does not name: 66 reactions and 2 genes.
The model file names no subsystems; reactions are grouped by the subsystem or pathway that their identifiers have in BiGG, VMH, KEGG or MetaCyc, so a group may be only a fragment of its pathway.

1. (R)-Propane-1,2-diol transport via diffusion (extracellular to periplasm)
   (R)-Propane-1,2-diol [extracellular space] <=> (R)-Propane-1,2-diol [periplasm]

2. 3AMP transport via diffusion (extracellular to periplasm)
   3 AMP [extracellular space] <=> 3 AMP [periplasm]

3. 3CMP transport via diffusion (extracellular to periplasm)
   3 CMP [extracellular space] <=> 3 CMP [periplasm]

4. 3GMP transport via diffusion (extracellular to periplasm)
   Guanosine 3 phosphate [extracellular space] <=> Guanosine 3 phosphate [periplasm]

5. 3UMP transport via diffusion (extracellular to periplasm)
   3 UMP [extracellular space] <=> 3 UMP [periplasm]

6. 5-Dehydro-D-gluconate transport via diffusion (extracellular to periplasm)
   5-Dehydro-D-gluconate [extracellular space] <=> 5-Dehydro-D-gluconate [periplasm]

7. 4-aminobutyrate transport via diffusion (extracellular to periplasm)
   4-Aminobutanoate [extracellular space] <=> 4-Aminobutanoate [periplasm]

8. N-Acetyl-D-glucosamine transport via diffusion (extracellular to periplasm)
   N-Acetyl-D-glucosamine [extracellular space] <=> N-Acetyl-D-glucosamine [periplasm]

9. Adenine transport via diffusion (extracellular to periplasm)
   Adenine [extracellular space] <=> Adenine [periplasm]

10. D-alanyl-D-alanine (DalaDala) transport via diffusion (extracellular to periplasm)
   D-Alanyl-D-alanine [extracellular space] <=> D-Alanyl-D-alanine [periplasm]

11. AMP transport via diffusion (extracellular to periplasm)
   AMP [extracellular space] <=> AMP [periplasm]

12. GlcNAc-anhMurNAc transport via diffusion (extracellular to periplasm)
   N-Acetyl-D-glucosamine(anhydrous)N-Acetylmuramic acid [extracellular space] <=> N-Acetyl-D-glucosamine(anhydrous)N-Acetylmuramic acid [periplasm]

13. L-asparagine transport via diffusion (extracellular to periplasm)
   L-Asparagine [extracellular space] <=> L-Asparagine [periplasm]

14. Beta-alanine transport via diffusion (extracellular to periplasm)
   Beta-Alanine [extracellular space] <=> Beta-Alanine [periplasm]

15. Calcium (Ca+2) transport via diffusion (extracellular to periplasm), EC 3.6.3.8
   Calcium [extracellular space] <=> Calcium [periplasm]

16. Cadmium (Cd+2) transport via diffusion (extracellular to periplasm)
   Cadmium [extracellular space] <=> Cadmium [periplasm]

17. Choline transport via diffusion (extracellular to periplasm)
   Choline [extracellular space] <=> Choline [periplasm]

18. CMP transport via diffusion (extracellular to periplasm)
   CMP [extracellular space] <=> CMP [periplasm]

19. CO2 transport via diffusion (extracellular to periplasm)
   CO2 [extracellular space] <=> CO2 [periplasm]
   Genes: none (spontaneous)

20. Cobalt (Co+2) transport via diffusion (extracellular to periplasm)
   Co2+ [extracellular space] <=> Co2+ [periplasm]

21. Cytidine transport via diffusion (extracellular to periplasm)
   Cytidine [extracellular space] <=> Cytidine [periplasm]

22. D-serine transport via diffusion (extracellular to periplasm)
   D-Serine [extracellular space] <=> D-Serine [periplasm]

23. Ethanolamine transport via diffusion (extracellular)
   Ethanolamine [extracellular space] <=> Ethanolamine [periplasm]

24. Iron (II) transport via diffusion (extracellular to periplasm)
   Fe2+ [extracellular space] <=> Fe2+ [periplasm]
   Genes: k141_35_383

25. Glycero-3-phosphoethanolamine transport via diffusion (extracellular to periplasm)
   Sn-Glycero-3-phosphoethanolamine [extracellular space] <=> Sn-Glycero-3-phosphoethanolamine [periplasm]

26. Glycerophoglycerol transport via diffusion (extracellular to periplasm)
   Glycerophosphoglycerol [extracellular space] <=> Glycerophosphoglycerol [periplasm]

27. D-gluconate transport via diffusion (extracellular to periplasm)
   D-Gluconate [extracellular space] <=> D-Gluconate [periplasm]

28. L-glutamine transport via diffusion (extracellular to periplasm)
   L-Glutamine [extracellular space] <=> L-Glutamine [periplasm]

29. Glycine betaine transport via diffusion (extracellular to periplasm)
   Glycine betaine [extracellular space] <=> Glycine betaine [periplasm]

30. Glycerol-2-phosphate transport via diffusion (extracellular to periplasm)
   Glycerol 2-phosphate [extracellular space] <=> Glycerol 2-phosphate [periplasm]

31. GMP transport via diffusion (extracellular to periplasm)
   GMP [extracellular space] <=> GMP [periplasm]

32. Guanosine transport via diffusion (extracellular to periplasm)
   Guanosine [extracellular space] <=> Guanosine [periplasm]

33. H2O transport via diffusion (extracellular to periplasm)
   H2O [extracellular space] <=> H2O [periplasm]
   Genes: none (spontaneous)

34. L-histidine transport via diffusion (extracellular to periplasm)
   L-Histidine [extracellular space] <=> L-Histidine [periplasm]

35. L-isoleucine transport via diffusion (extracellular to periplasm)
   L-Isoleucine [extracellular space] <=> L-Isoleucine [periplasm]

36. L-leucine transport via diffusion (extracellular to periplasm)
   L-Leucine [extracellular space] <=> L-Leucine [periplasm]

37. Methanol transport via diffusion (extracellular to periplasm)
   Methanol [extracellular space] <=> Methanol [periplasm]
   Genes: none (spontaneous)

38. D-methionine transport via diffusion (extracellular to periplasm)
   D-Methionine [extracellular space] <=> D-Methionine [periplasm]

39. L-methionine transport via diffusion (extracellular to periplasm)
   L-Methionine [extracellular space] <=> L-Methionine [periplasm]

40. Magnesium (Mg+2) transport via diffusion (extracellular to periplasm)
   Magnesium [extracellular space] <=> Magnesium [periplasm]

41. S-methyl-L-methionine transport via diffusion (extracellular to periplasm)
   S-Methyl-L-methionine [extracellular space] <=> S-Methyl-L-methionine [periplasm]

42. Ammonia transport via diffusion (extracellular to periplasm)
   Ammonium [extracellular space] <=> Ammonium [periplasm]
   Genes: none (spontaneous)

43. Nickel transport via diffusion (extracellular to periplasm)
   Nickel [extracellular space] <=> Nickel [periplasm]

44. Nitrite transport via diffusion (extracellular to periplasm)
   Nitrite [extracellular space] <=> Nitrite [periplasm]

45. Oxygen transport via diffusion (extracellular to periplasm)
   O2 [extracellular space] <=> O2 [periplasm]
   Genes: none (spontaneous)

46. Phenethylacetaldehyde transport via diffusion (extracellular to periplasm)
   Phenylacetaldehyde [extracellular space] <=> Phenylacetaldehyde [periplasm]

47. Phenethylamine transport via diffusion (extracellular to periplasm)
   Phenethylamine [extracellular space] <=> Phenethylamine [periplasm]

48. Propionate transport via diffusion
   Propionate (n-C3:0) [extracellular space] <=> Propionate (n-C3:0) [periplasm]

49. Phosphonate transport via diffusion (extracellular to periplasm)
   Phosphonate [extracellular space] <=> Phosphonate [periplasm]

50. L-proline transport via diffusion (extracellular to periplasm)
   L-Proline [extracellular space] <=> L-Proline [periplasm]

51. Phospho-L-serine transport via diffusion (extracellular to periplasm)
   O-Phospho-L-serine [extracellular space] <=> O-Phospho-L-serine [periplasm]

52. Putrescine transport via diffusion (extracellular to periplasm)
   Putrescine [extracellular space] <=> Putrescine [periplasm]

53. Ribose 5-phosphate transport via diffusion (extracellular to periplasm)
   Alpha-D-Ribose 5-phosphate [extracellular space] <=> Alpha-D-Ribose 5-phosphate [periplasm]

54. Raffinose transport transport via diffusion extracellular to periplasm
   Raffinose [extracellular space] <=> Raffinose [periplasm]

55. Shikimate transport via diffusion (extracellular to periplasm)
   Shikimate [extracellular space] <=> Shikimate [periplasm]

56. Sulfite transport via diffusion (extracellular to periplasm)
   Sulfite [extracellular space] <=> Sulfite [periplasm]

57. Sucrose transport transport via diffusion (extracellular to periplasm)
   Sucrose [extracellular space] <=> Sucrose [periplasm]

58. Sucrose transport via permease
   Sucrose [periplasm] => Sucrose [cytosol]
   Genes: k141_24_17

59. Tetrathionate transport via diffusion extracellular to periplasm
   Tetrathionate [extracellular space] <=> Tetrathionate [periplasm]

60. Phospho-L-threonine transport via diffusion (extracellular to periplasm)
   L-Threonine O-3-phosphate [extracellular space] <=> L-Threonine O-3-phosphate [periplasm]

61. UDPglucose transport via diffusion (extracellular to periplasm)
   UDPglucose [extracellular space] <=> UDPglucose [periplasm]

62. Uric acid transport
   Urate [extracellular space] <=> Urate [periplasm]

63. Uracil transport via diffusion (extracellular to periplasm)
   Uracil [extracellular space] <=> Uracil [periplasm]

64. L-valine transport via diffusion (extracellular to periplasm)
   L-Valine [extracellular space] <=> L-Valine [periplasm]

65. Xanthine transport via diffusion (extracellular to periplasm)
   Xanthine [extracellular space] <=> Xanthine [periplasm]

66. D-xylose transport via diffusion (extracellular to periplasm)
   D-Xylose [extracellular space] <=> D-Xylose [periplasm]

Subsystem: Transport, Outer Membrane Porin